Biosynthesis of secondary metabolites - Bradyrhizobium japonicum E109 (part 3 of 3)
KEGG pathway bjp01110
Organism: Bradyrhizobium japonicum E109 (Prokaryotes > Bacteria > Alphaproteobacteria > Bradyrhizobium)
Projected from a reference pathway through KEGG orthologs, so not all of it need apply to this organism.

[Further reactions]
- N-Acetyl-L-glutamate 5-semialdehyde <=> N-Acetyl-L-glutamate 5-phosphate. N-Acetyl-L-glutamate 5-semialdehyde + Orthophosphate + NADP+ <=> N-Acetyl-L-glutamate 5-phosphate + NADPH + H+ (R03443, EC 1.2.1.38). Catalysed by N-acetyl-gamma-glutamyl-phosphate reductase: argC (RN69_26435), RN69_26440.
- L-Ornithine <=> Putrescine. L-Ornithine <=> Putrescine + CO2 (R00670, EC 4.1.1.17). Catalysed by ornithine decarboxylase: RN69_07995, RN69_31895.
- N-Methylputrescine <=> 1-Methylpyrrolinium. N-Methylputrescine + Oxygen + H+ <=> 1-Methylpyrrolinium + Hydrogen peroxide + Ammonia (R04027, EC 1.4.3.21). Catalysed by primary-amine oxidase: tynA.
- sn-Glycerol 3-phosphate <=> Glycerone phosphate. sn-Glycerol 3-phosphate + NAD+ <=> Glycerone phosphate + NADH + H+ (R00842, EC 1.1.1.94). Catalysed by glycerol-3-phosphate dehydrogenase (NAD(P)+): RN69_02635.
- sn-Glycerol 3-phosphate <=> Glycerone phosphate. sn-Glycerol 3-phosphate + NADP+ <=> Glycerone phosphate + NADPH + H+ (R00844, EC 1.1.1.94). Catalysed by glycerol-3-phosphate dehydrogenase (NAD(P)+): RN69_02635.
- sn-Glycerol 3-phosphate <=> Glycerone phosphate. sn-Glycerol 3-phosphate + FAD <=> Glycerone phosphate + FADH2 (R00848, EC 1.1.5.3). Catalysed by glycerol-3-phosphate dehydrogenase: RN69_11305, RN69_35875.
- sn-Glycerol 3-phosphate <=> 1-Acyl-sn-glycerol 3-phosphate. Acyl phosphate + sn-Glycerol 3-phosphate <=> 1-Acyl-sn-glycerol 3-phosphate + Orthophosphate (R12241, EC 2.3.1.275). Catalysed by acyl phosphate:glycerol-3-phosphate acyltransferase: RN69_22400.
- D-Ribulose 5-phosphate <=> D-Xylulose 5-phosphate (R01529, EC 5.1.3.1). Catalysed by ribulose-phosphate 3-epimerase: RN69_19670, RN69_35005.
- 2-Polyprenyl-6-methoxyphenol <=> 2-Polyprenyl-6-methoxy-1,4-benzoquinone. 2-Polyprenyl-6-methoxyphenol + Oxygen <=> 2-Polyprenyl-6-methoxy-1,4-benzoquinone + H2O (R08773, EC 1.14.13.-). Catalysed by 2-octaprenyl-6-methoxyphenol hydroxylase: RN69_02805, RN69_24850.
- 2-Polyprenyl-6-methoxy-1,4-benzoquinone <=> 2-Polyprenyl-3-methyl-6-methoxy-1,4-benzoquinone. 2-Polyprenyl-6-methoxy-1,4-benzoquinone + S-Adenosyl-L-methionine <=> 2-Polyprenyl-3-methyl-6-methoxy-1,4-benzoquinone + S-Adenosyl-L-homocysteine (R08774). Catalysed by demethylmenaquinone methyltransferase / 2-methoxy-6-polyprenyl-1,4-benzoquinol methylase: RN69_03740.
- D-Fructose 6-phosphate <=> D-Fructose 1,6-bisphosphate. ATP + D-Fructose 6-phosphate <=> ADP + D-Fructose 1,6-bisphosphate (R00756, EC 2.7.1.11). Catalysed by ATP-dependent phosphofructokinase / diphosphate-dependent phosphofructokinase: RN69_33560.
- D-Fructose 1,6-bisphosphate <=> Glycerone phosphate + D-Glyceraldehyde 3-phosphate (R01068, EC 4.1.2.13). Catalysed by fructose 1,6-bisphosphate aldolase/phosphatase: RN69_33555; fructose-bisphosphate aldolase, class I: RN69_40200; fructose-bisphosphate aldolase, class II: RN69_35025, RN69_40195.
- D-Glyceraldehyde 3-phosphate <=> Glycerone phosphate (R01015, EC 5.3.1.1). Catalysed by triosephosphate isomerase (TIM): RN69_23895.
- D-Glyceraldehyde 3-phosphate <=> 3-Phospho-D-glyceroyl phosphate. D-Glyceraldehyde 3-phosphate + Orthophosphate + NAD+ <=> 3-Phospho-D-glyceroyl phosphate + NADH + H+ (R01061, EC 1.2.1.12). Catalysed by glyceraldehyde 3-phosphate dehydrogenase (phosphorylating): gapA (RN69_40185).
- D-Glyceraldehyde 3-phosphate + D-Fructose 6-phosphate <=> D-Erythrose 4-phosphate + D-Xylulose 5-phosphate. D-Fructose 6-phosphate + D-Glyceraldehyde 3-phosphate <=> D-Erythrose 4-phosphate + D-Xylulose 5-phosphate (R01067, EC 2.2.1.1). Catalysed by transketolase: RN69_35030, RN69_37295, RN69_37300, RN69_40180.
- D-Glyceraldehyde 3-phosphate + Sedoheptulose 7-phosphate <=> D-Xylulose 5-phosphate + D-Ribose 5-phosphate. Sedoheptulose 7-phosphate + D-Glyceraldehyde 3-phosphate <=> D-Ribose 5-phosphate + D-Xylulose 5-phosphate (R01641, EC 2.2.1.1). Catalysed by transketolase: RN69_35030, RN69_37295, RN69_37300, RN69_40180.
- D-Ribose 5-phosphate <=> 5-Phospho-alpha-D-ribose 1-diphosphate. ATP + D-Ribose 5-phosphate <=> AMP + 5-Phospho-alpha-D-ribose 1-diphosphate (R01049, EC 2.7.6.1). Catalysed by ribose-phosphate pyrophosphokinase: RN69_09130.
- D-Ribose 5-phosphate <=> D-Ribulose 5-phosphate (R01056, EC 5.3.1.6). Catalysed by ribose 5-phosphate isomerase A: RN69_29670; ribose 5-phosphate isomerase B: RN69_27885.
- D-Glyceraldehyde 3-phosphate + Sedoheptulose 7-phosphate <=> D-Erythrose 4-phosphate + D-Fructose 6-phosphate. Sedoheptulose 7-phosphate + D-Glyceraldehyde 3-phosphate <=> D-Erythrose 4-phosphate + D-Fructose 6-phosphate (R08575, EC 2.2.1.2). Catalysed by transaldolase / glucose-6-phosphate isomerase: RN69_12975.
- D-Fructose 6-phosphate <=> D-Fructose 1,6-bisphosphate. D-Fructose 1,6-bisphosphate + H2O <=> D-Fructose 6-phosphate + Orthophosphate (R00762, EC 3.1.3.11). Catalysed by fructose 1,6-bisphosphate aldolase/phosphatase: RN69_33555; fructose-1,6-bisphosphatase I: RN69_35040; fructose-1,6-bisphosphatase II / sedoheptulose-1,7-bisphosphatase: glpX (RN69_26400).
- D-Fructose 6-phosphate <=> D-Fructose 1,6-bisphosphate. Diphosphate + D-Fructose 6-phosphate <=> Orthophosphate + D-Fructose 1,6-bisphosphate (R00764, EC 2.7.1.90). Catalysed by ATP-dependent phosphofructokinase / diphosphate-dependent phosphofructokinase: RN69_33560.
- D-Mannose 1-phosphate <=> NDP-D-mannose (R11429). Catalysed by NDP-mannose synthase: RN69_30710.
- L-2-Aminoadipate <=> 2-Oxoadipate. L-2-Aminoadipate + 2-Oxoglutarate <=> 2-Oxoadipate + L-Glutamate (R01939, EC 2.6.1.39). Catalysed by 2-aminoadipate transaminase: RN69_34870, RN69_37460.
- 2-Oxoadipate <=> Glutaryl-CoA. 2-Oxoadipate + CoA + NAD+ <=> Glutaryl-CoA + CO2 + NADH + H+ (R01933, EC 1.2.1.-). Catalysed by dihydrolipoyl dehydrogenase: RN69_02025, RN69_24060; 2-oxoglutarate dehydrogenase E2 component (dihydrolipoamide succinyltransferase): RN69_02035.
- Glutaryl-CoA <=> Crotonoyl-CoA. Glutaryl-CoA + Electron-transferring flavoprotein <=> Crotonoyl-CoA + Reduced electron-transferring flavoprotein + CO2 (R02488, EC 1.3.8.6). Catalysed by glutaryl-CoA dehydrogenase: RN69_34850.
- Cephalosporin C <=> (7R)-7-(5-Carboxy-5-oxopentanoyl)aminocephalosporinate. Cephalosporin C + H2O + Oxygen <=> (7R)-7-(5-Carboxy-5-oxopentanoyl)aminocephalosporinate + Ammonia + Hydrogen peroxide (R07400, EC 1.4.3.3). Catalysed by D-amino-acid oxidase: RN69_38465.
- Indole <=> L-Tryptophan. L-Serine + Indole <=> L-Tryptophan + H2O (R00674, EC 4.2.1.20). Catalysed by tryptophan synthase alpha chain: trpA; tryptophan synthase beta chain: RN69_03645.
- L-Arginine <=> Urea + L-Ornithine. L-Arginine + H2O <=> L-Ornithine + Urea (R00551, EC 3.5.3.1). Catalysed by arginase: RN69_17365.
- Urea-1-carboxylate <=> CO2. Urea-1-carboxylate + H2O <=> 2 CO2 + 2 Ammonia (R00005, EC 3.5.1.54). Catalysed by allophanate hydrolase: RN69_05215, RN69_18925.
- Agmatine <=> Putrescine. Agmatine + H2O <=> Putrescine + Urea (R01157, EC 3.5.3.11). Catalysed by agmatinase: RN69_15285.
- Propanoyl-CoA <=> (S)-Methylmalonyl-CoA. ATP + Propanoyl-CoA + HCO3- <=> ADP + Orthophosphate + (S)-Methylmalonyl-CoA (R01859, EC 6.4.1.3). Catalysed by propionyl-CoA carboxylase alpha subunit: RN69_21905; propionyl-CoA carboxylase beta subunit: RN69_21510.
- Prephenate <=> 3-(4-Hydroxyphenyl)pyruvate. Prephenate + NAD+ <=> 3-(4-Hydroxyphenyl)pyruvate + CO2 + NADH + H+ (R01728, EC 1.3.1.12). Catalysed by cyclohexadieny/prephenate dehydrogenase: RN69_07410.
- Isocitrate <=> Oxalosuccinate. Isocitrate + NADP+ <=> Oxalosuccinate + NADPH + H+ (R01899, EC 1.1.1.42). Catalysed by isocitrate dehydrogenase: RN69_19360.
- Oxalosuccinate <=> 2-Oxoglutarate. Oxalosuccinate <=> 2-Oxoglutarate + CO2 (R00268, EC 1.1.1.42). Catalysed by isocitrate dehydrogenase: RN69_19360.
- (S)-Malate <=> Oxaloacetate. (S)-Malate + Quinone <=> Oxaloacetate + Hydroquinone (R00361, EC 1.1.5.4). Catalysed by malate dehydrogenase (quinone): RN69_30495.
- (S)-Malate <=> Fumarate. (S)-Malate <=> Fumarate + H2O (R01082, EC 4.2.1.2). Catalysed by fumarate hydratase, class I: RN69_18975; fumarate hydratase, class II: RN69_14230, fumC (RN69_30505).
- D-Glucose 1-phosphate <=> alpha-D-Glucose 6-phosphate (R00959, EC 5.4.2.2). Catalysed by phosphoglucomutase: RN69_36115; phosphomannomutase / phosphoglucomutase: RN69_05815.
- alpha-D-Glucose 6-phosphate <=> beta-D-Glucose 6-phosphate (R02739, EC 5.3.1.9). Catalysed by transaldolase / glucose-6-phosphate isomerase: RN69_12975.
- beta-D-Glucose 6-phosphate <=> D-Glucono-1,5-lactone 6-phosphate. beta-D-Glucose 6-phosphate + NADP+ <=> D-Glucono-1,5-lactone 6-phosphate + NADPH + H+ (R02736, EC 1.1.1.363, 1.1.1.49). Catalysed by glucose-6-phosphate 1-dehydrogenase: RN69_12965.
- D-Glucono-1,5-lactone 6-phosphate <=> 6-Phospho-D-gluconate. D-Glucono-1,5-lactone 6-phosphate + H2O <=> 6-Phospho-D-gluconate (R02035, EC 3.1.1.31). Catalysed by 6-phosphogluconolactonase: RN69_12960; 6-phosphogluconolactonase: RN69_01560.
- 6-Phospho-D-gluconate <=> D-Ribulose 5-phosphate. 6-Phospho-D-gluconate + NADP+ <=> D-Ribulose 5-phosphate + CO2 + NADPH + H+ (R01528, EC 1.1.1.44). Catalysed by 6-phosphogluconate dehydrogenase: RN69_12970.
- 6-Phospho-D-gluconate <=> D-Ribulose 5-phosphate. 6-Phospho-D-gluconate + NAD+ <=> D-Ribulose 5-phosphate + CO2 + NADH + H+ (R10221, EC 1.1.1.343). Catalysed by 6-phosphogluconate dehydrogenase: RN69_12970.
- beta-D-Glucose 6-phosphate <=> D-Glucono-1,5-lactone 6-phosphate. beta-D-Glucose 6-phosphate + NAD+ <=> D-Glucono-1,5-lactone 6-phosphate + NADH + H+ (R10907, EC 1.1.1.363). Catalysed by glucose-6-phosphate 1-dehydrogenase: RN69_12965.
- alpha-D-Glucose 6-phosphate <=> beta-D-Fructose 6-phosphate (R02740, EC 5.3.1.9). Catalysed by transaldolase / glucose-6-phosphate isomerase: RN69_12975.
- alpha-D-Glucose 6-phosphate <=> D-Fructose 6-phosphate (R13199, EC 5.3.1.9). Catalysed by transaldolase / glucose-6-phosphate isomerase: RN69_12975.
- D-Glucose 1-phosphate <=> D-Glucose 6-phosphate (R08639, EC 5.4.2.2). Catalysed by phosphoglucomutase: RN69_36115; phosphomannomutase / phosphoglucomutase: RN69_05815.
- D-Glucose 6-phosphate <=> D-Glucose. ATP + D-Glucose <=> ADP + D-Glucose 6-phosphate (R00299, EC 2.7.1.2). Catalysed by glucokinase: RN69_25025.
- D-Glucono-1,5-lactone <=> D-Gluconic acid. D-Glucono-1,5-lactone + H2O <=> D-Gluconic acid (R01519, EC 3.1.1.17). Catalysed by gluconolactonase: RN69_01605, RN69_13285, RN69_14715, RN69_30900, RN69_33030, RN69_33700, RN69_33740, RN69_37280.
- D-Gluconic acid <=> 6-Phospho-D-gluconate. ATP + D-Gluconic acid <=> ADP + 6-Phospho-D-gluconate (R01737, EC 2.7.1.12). Catalysed by gluconokinase: RN69_12955.
- D-Glucose <=> D-Glucono-1,5-lactone. D-Glucose + Ubiquinone <=> D-Glucono-1,5-lactone + Ubiquinol (R06620, EC 1.1.5.2). Catalysed by quinoprotein glucose dehydrogenase: RN69_19240.
- D-Glucose 6-phosphate <=> D-Fructose 6-phosphate (R00771, EC 5.3.1.9). Catalysed by transaldolase / glucose-6-phosphate isomerase: RN69_12975.
- 1D-myo-Inositol 3-phosphate <=> myo-Inositol. 1D-myo-Inositol 3-phosphate + H2O <=> myo-Inositol + Orthophosphate (R01187, EC 3.1.3.25). Catalysed by myo-inositol-1(or 4)-monophosphatase: RN69_08765, RN69_40215.
- Starch <=> D-Glucose 1-phosphate. Starch + Orthophosphate <=> Amylose + D-Glucose 1-phosphate (R02111, EC 2.4.1.1). Catalysed by glycogen phosphorylase: RN69_42120; 4-alpha-glucanotransferase: RN69_12935.
- Starch <=> Maltose + Dextrin. Starch <=> Dextrin + Maltose (R02112, EC 3.2.1.1). Catalysed by maltose alpha-D-glucosyltransferase / alpha-amylase: RN69_04470, RN69_12925.
- Maltodextrin <=> Maltose. Maltodextrin + H2O <=> Maltose (R11262, EC 3.2.1.1). Catalysed by maltose alpha-D-glucosyltransferase / alpha-amylase: RN69_04470, RN69_12925.
- L-Homoserine <=> O-Succinyl-L-homoserine. Succinyl-CoA + L-Homoserine <=> CoA + O-Succinyl-L-homoserine (R01777, EC 2.3.1.46). Catalysed by homoserine O-acetyltransferase/O-succinyltransferase: metX (RN69_07425), RN69_13410, RN69_41015; homoserine O-succinyltransferase/O-acetyltransferase: RN69_01245.
- Succinate <=> Succinyl-CoA. ATP + Succinate + CoA <=> ADP + Orthophosphate + Succinyl-CoA (R00405, EC 6.2.1.5). Catalysed by succinyl-CoA synthetase alpha subunit: RN69_02045; succinyl-CoA synthetase beta subunit: sucC (RN69_02055).
- Succinate <=> Fumarate. Quinone + Succinate <=> Hydroquinone + Fumarate (R02164, EC 1.3.5.1). Catalysed by succinate dehydrogenase flavoprotein subunit: RN69_02355; succinate dehydrogenase iron-sulfur subunit: RN69_02360; succinate dehydrogenase cytochrome b subunit: RN69_02345; succinate dehydrogenase membrane anchor subunit: RN69_02350.
- L-Threonine <=> Glycine. L-Threonine <=> Glycine + Acetaldehyde (R00751, EC 4.1.2.48). Catalysed by threonine aldolase: RN69_19040, RN69_19520.
- L-Threonine <=> 2-Oxobutanoate. L-Threonine <=> 2-Oxobutanoate + Ammonia (R00996, EC 4.3.1.19). Catalysed by threonine dehydratase: RN69_14315, RN69_18475, RN69_24315.
- Penicillin <=> 6-Aminopenicillanate. Penicillin + H2O <=> Carboxylate + 6-Aminopenicillanate (R02170, EC 3.5.1.11). Catalysed by penicillin G amidase: RN69_40760.
- Penicillin <=> Penicilloic acid. Penicillin + H2O <=> Penicilloic acid (R06363, EC 3.5.2.6). Catalysed by beta-lactamase class A: RN69_04670.
- Fe-coproporphyrin III <=> Coproporphyrin III. Fe-coproporphyrin III + 2 H+ <=> Coproporphyrin III + Fe2+ (R11329, EC 4.99.1.9). Catalysed by protoporphyrin/coproporphyrin ferrochelatase: hemH.
- Aminofructose 6-phosphate <=> Iminoerythrose 4-phosphate. Aminofructose 6-phosphate + D-Ribose 5-phosphate <=> Iminoerythrose 4-phosphate + Sedoheptulose 7-phosphate (R06590, EC 2.2.1.1). Catalysed by transketolase: RN69_35030, RN69_37295, RN69_37300, RN69_40180.
- Cadaverine <=> 5-Aminopentanal. Cadaverine + H2O + Oxygen <=> 5-Aminopentanal + Ammonia + Hydrogen peroxide (R06740, EC 1.4.3.21). Catalysed by primary-amine oxidase: tynA.
- AMP <=> ADP. ATP + AMP <=> 2 ADP (R00127, EC 2.7.4.3). Catalysed by adenylate kinase: RN69_21395.
- IMP <=> 1-(5'-Phosphoribosyl)-5-formamido-4-imidazolecarboxamide. IMP + H2O <=> 1-(5'-Phosphoribosyl)-5-formamido-4-imidazolecarboxamide (R01127, EC 3.5.4.10). Catalysed by phosphoribosylaminoimidazolecarboxamide formyltransferase / IMP cyclohydrolase: purH (RN69_02690).
- IMP <=> Xanthosine 5'-phosphate. IMP + NAD+ + H2O <=> Xanthosine 5'-phosphate + NADH + H+ (R01130, EC 1.1.1.205). Catalysed by IMP dehydrogenase: RN69_28405.
- Xanthosine 5'-phosphate <=> Xanthine. Xanthosine 5'-phosphate + Diphosphate <=> Xanthine + 5-Phospho-alpha-D-ribose 1-diphosphate (R02142, EC 2.4.2.22). Catalysed by xanthine phosphoribosyltransferase: RN69_20065.
- Xanthosine 5'-phosphate <=> Xanthosine. Xanthosine 5'-phosphate + H2O <=> Xanthosine + Orthophosphate (R02719, EC 3.1.3.5). Catalysed by 5'-nucleotidase: RN69_34640; 5'/3'-nucleotidase: RN69_24235.
- L-Asparagine <=> L-Aspartate. L-Asparagine + H2O <=> L-Aspartate + Ammonia (R00485, EC 3.5.1.1). Catalysed by L-asparaginase: ansB (RN69_23090).
- Sulfate <=> Adenylyl sulfate. ATP + Sulfate <=> Diphosphate + Adenylyl sulfate (R00529, EC 2.7.7.4). Catalysed by bifunctional enzyme CysN/CysC: RN69_40435; sulfate adenylyltransferase subunit 2: RN69_40430.
- L-Asparagine <=> L-Aspartate. ATP + L-Aspartate + L-Glutamine + H2O <=> AMP + Diphosphate + L-Asparagine + L-Glutamate (R00578, EC 6.3.5.4). Catalysed by asparagine synthase (glutamine-hydrolysing): RN69_17900, RN69_30695, RN69_30750.
- N-Acetylornithine <=> L-Ornithine. N-Acetylornithine + H2O <=> Acetate + L-Ornithine (R00669, EC 3.5.1.16). Catalysed by acetylornithine deacetylase: RN69_21175, RN69_27365.
- Ethanol <=> Acetaldehyde. Ethanol + NAD+ <=> Acetaldehyde + NADH + H+ (R00754, EC 1.1.1.1). Catalysed by S-(hydroxymethyl)glutathione dehydrogenase / alcohol dehydrogenase: RN69_16910, RN69_41460; alcohol dehydrogenase, propanol-preferring: RN69_19795, RN69_27680, RN69_33905.
- 5-Phosphoribosylamine <=> 5-Phospho-alpha-D-ribose 1-diphosphate. 5-Phosphoribosylamine + Diphosphate + L-Glutamate <=> L-Glutamine + 5-Phospho-alpha-D-ribose 1-diphosphate + H2O (R01072, EC 2.4.2.14). Catalysed by amidophosphoribosyltransferase: RN69_27915.
- L-Leucine <=> 4-Methyl-2-oxopentanoate. L-Leucine + 2-Oxoglutarate <=> 4-Methyl-2-oxopentanoate + L-Glutamate (R01090, EC 2.6.1.42). Catalysed by branched-chain amino acid aminotransferase: RN69_01190, RN69_09040.
- Butanoyl-CoA <=> Crotonoyl-CoA. Butanoyl-CoA + FAD <=> FADH2 + Crotonoyl-CoA (R01175, EC 1.3.8.7). Catalysed by acyl-CoA dehydrogenase: RN69_00625, RN69_00725, RN69_04770, RN69_04905, RN69_10365, RN69_10515, RN69_12805, RN69_21160, RN69_29020, RN69_30055, RN69_32870, RN69_33075, RN69_33110.
- Phenyllactate <=> Phenylpyruvate. Phenyllactate + NAD+ <=> Phenylpyruvate + NADH + H+ (R01370, EC 1.1.1.237). Catalysed by hydroxycarboxylate dehydrogenase B: RN69_32930, RN69_33220.
- Phenyllactate <=> Phenylpyruvate. Phenyllactate + NADP+ <=> Phenylpyruvate + NADPH + H+ (R01371, EC 1.1.1.237). Catalysed by hydroxycarboxylate dehydrogenase B: RN69_32930, RN69_33220.
- alpha-D-Glucose <=> beta-D-Glucose (R01602, EC 5.1.3.3). Catalysed by aldose 1-epimerase: RN69_31730.
- beta-D-Glucose <=> beta-D-Glucose 6-phosphate. ATP + beta-D-Glucose <=> ADP + beta-D-Glucose 6-phosphate (R01600, EC 2.7.1.2). Catalysed by glucokinase: RN69_25025.
- Apo-[acyl-carrier protein] <=> Acyl-carrier protein. CoA + Apo-[acyl-carrier protein] <=> Adenosine 3',5'-bisphosphate + Acyl-carrier protein (R01625, EC 2.7.8.7). Catalysed by holo-[acyl-carrier protein] synthase: RN69_22560.
- alpha-D-Glucose <=> alpha-D-Glucose 6-phosphate. ATP + alpha-D-Glucose <=> ADP + alpha-D-Glucose 6-phosphate (R01786, EC 2.7.1.2). Catalysed by glucokinase: RN69_25025.
- (S)-3-Hydroxybutanoyl-CoA <=> Acetoacetyl-CoA. (S)-3-Hydroxybutanoyl-CoA + NAD+ <=> Acetoacetyl-CoA + NADH + H+ (R01975, EC 1.1.1.35). Catalysed by 3-hydroxyacyl-CoA dehydrogenase / enoyl-CoA hydratase / 3-hydroxybutyryl-CoA epimerase: RN69_35925, RN69_42080.
- N-Acetylornithine <=> N-Acetyl-L-glutamate 5-semialdehyde. N-Acetylornithine + 2-Oxoglutarate <=> N-Acetyl-L-glutamate 5-semialdehyde + L-Glutamate (R02283, EC 2.6.1.11). Catalysed by acetylornithine/N-succinyldiaminopimelate aminotransferase: RN69_05510, argD (RN69_24870).
- Prunasin <=> Mandelonitrile. Prunasin + H2O <=> Mandelonitrile + D-Glucose (R02558, EC 3.2.1.21). Catalysed by beta-glucosidase: RN69_07230, RN69_17105.
- Long-chain alcohol <=> Wax ester. Long-chain acyl-CoA + Long-chain alcohol <=> CoA + Wax ester (R13459, EC 2.3.1.75). Catalysed by wax synthase / diacylglycerol O-acyltransferase: RN69_33425.
- Prunasin <=> Amygdalin. Prunasin + D-Glucose <=> Amygdalin + H2O (R02985, EC 3.2.1.21). Catalysed by beta-glucosidase: RN69_07230, RN69_17105.
- (S)-3-Hydroxybutanoyl-CoA <=> Crotonoyl-CoA. (S)-3-Hydroxybutanoyl-CoA <=> Crotonoyl-CoA + H2O (R03026, EC 4.2.1.150, 4.2.1.17). Catalysed by enoyl-CoA hydratase: RN69_32640; short-chain-enoyl-CoA hydratase: RN69_20170, RN69_25540, RN69_28525; 3-hydroxyacyl-CoA dehydrogenase / enoyl-CoA hydratase / 3-hydroxybutyryl-CoA epimerase: RN69_35925, RN69_42080.
- (S)-2-Methylbutanoyl-CoA <=> 2-Methylbut-2-enoyl-CoA. (S)-2-Methylbutanoyl-CoA + Acceptor <=> 2-Methylbut-2-enoyl-CoA + Reduced acceptor (R03172, EC 1.3.8.7). Catalysed by acyl-CoA dehydrogenase: RN69_00625, RN69_00725, RN69_04770, RN69_04905, RN69_10365, RN69_10515, RN69_12805, RN69_21160, RN69_29020, RN69_30055, RN69_32870, RN69_33075, RN69_33110.
- (R)-3-(4-Hydroxyphenyl)lactate <=> 3-(4-Hydroxyphenyl)pyruvate. (R)-3-(4-Hydroxyphenyl)lactate + NAD+ <=> 3-(4-Hydroxyphenyl)pyruvate + NADH + H+ (R03337, EC 1.1.1.237). Catalysed by hydroxycarboxylate dehydrogenase B: RN69_32930, RN69_33220.
- (R)-3-(4-Hydroxyphenyl)lactate <=> 3-(4-Hydroxyphenyl)pyruvate. (R)-3-(4-Hydroxyphenyl)lactate + NADP+ <=> 3-(4-Hydroxyphenyl)pyruvate + NADPH + H+ (R03339, EC 1.1.1.237). Catalysed by hydroxycarboxylate dehydrogenase B: RN69_32930, RN69_33220.
- 5-Phosphoribosylamine <=> 5'-Phosphoribosylglycinamide. ATP + 5-Phosphoribosylamine + Glycine <=> ADP + Orthophosphate + 5'-Phosphoribosylglycinamide (R04144, EC 6.3.4.13). Catalysed by phosphoribosylamine---glycine ligase: RN69_08835.
- 5'-Phosphoribosylglycinamide <=> 5'-Phosphoribosyl-N-formylglycinamide. 10-Formyltetrahydrofolate + 5'-Phosphoribosylglycinamide <=> Tetrahydrofolate + 5'-Phosphoribosyl-N-formylglycinamide (R04325, EC 2.1.2.2). Catalysed by phosphoribosylglycinamide formyltransferase 1: RN69_27555.
- 5'-Phosphoribosyl-N-formylglycinamide <=> 2-(Formamido)-N1-(5'-phosphoribosyl)acetamidine. ATP + 5'-Phosphoribosyl-N-formylglycinamide + L-Glutamine + H2O <=> ADP + Orthophosphate + 2-(Formamido)-N1-(5'-phosphoribosyl)acetamidine + L-Glutamate (R04463, EC 6.3.5.3). Catalysed by phosphoribosylformylglycinamidine synthase subunit PurS: RN69_19415; phosphoribosylformylglycinamidine synthase subunit PurQ / glutaminase: RN69_19425; phosphoribosylformylglycinamidine synthase subunit PurL: RN69_19455.
- 2-(Formamido)-N1-(5'-phosphoribosyl)acetamidine <=> Aminoimidazole ribotide. ATP + 2-(Formamido)-N1-(5'-phosphoribosyl)acetamidine <=> ADP + Orthophosphate + Aminoimidazole ribotide (R04208, EC 6.3.3.1). Catalysed by phosphoribosylformylglycinamidine cyclo-ligase: RN69_27560.
- Aminoimidazole ribotide <=> 5-Carboxyamino-1-(5-phospho-D-ribosyl)imidazole. ATP + Aminoimidazole ribotide + HCO3- <=> ADP + Orthophosphate + 5-Carboxyamino-1-(5-phospho-D-ribosyl)imidazole (R07404, EC 6.3.4.18). Catalysed by 5-(carboxyamino)imidazole ribonucleotide synthase: RN69_11250.
- 5-Carboxyamino-1-(5-phospho-D-ribosyl)imidazole <=> 1-(5-Phospho-D-ribosyl)-5-amino-4-imidazolecarboxylate (R07405, EC 5.4.99.18). Catalysed by 5-(carboxyamino)imidazole ribonucleotide mutase: purE (RN69_11255).
- 1-(5-Phospho-D-ribosyl)-5-amino-4-imidazolecarboxylate <=> 1-(5'-Phosphoribosyl)-5-amino-4-(N-succinocarboxamide)-imidazole. ATP + 1-(5-Phospho-D-ribosyl)-5-amino-4-imidazolecarboxylate + L-Aspartate <=> ADP + Orthophosphate + 1-(5'-Phosphoribosyl)-5-amino-4-(N-succinocarboxamide)-imidazole (R04591, EC 6.3.2.6). Catalysed by phosphoribosylaminoimidazole-succinocarboxamide synthase: RN69_04020, RN69_19410.
- 1-(5'-Phosphoribosyl)-5-amino-4-(N-succinocarboxamide)-imidazole <=> 1-(5'-Phosphoribosyl)-5-amino-4-imidazolecarboxamide. 1-(5'-Phosphoribosyl)-5-amino-4-(N-succinocarboxamide)-imidazole <=> Fumarate + 1-(5'-Phosphoribosyl)-5-amino-4-imidazolecarboxamide (R04559, EC 4.3.2.2). Catalysed by adenylosuccinate lyase: RN69_19605.
- 1-(5'-Phosphoribosyl)-5-amino-4-imidazolecarboxamide <=> 1-(5'-Phosphoribosyl)-5-formamido-4-imidazolecarboxamide. 10-Formyltetrahydrofolate + 1-(5'-Phosphoribosyl)-5-amino-4-imidazolecarboxamide <=> Tetrahydrofolate + 1-(5'-Phosphoribosyl)-5-formamido-4-imidazolecarboxamide (R04560, EC 2.1.2.3). Catalysed by phosphoribosylaminoimidazolecarboxamide formyltransferase / IMP cyclohydrolase: purH.
- (2S,3S)-3-Hydroxy-2-methylbutanoyl-CoA <=> 2-Methylacetoacetyl-CoA. (2S,3S)-3-Hydroxy-2-methylbutanoyl-CoA + NAD+ <=> 2-Methylacetoacetyl-CoA + NADH + H+ (R04203, EC 1.1.1.35). Catalysed by 3-hydroxyacyl-CoA dehydrogenase / enoyl-CoA hydratase / 3-hydroxybutyryl-CoA epimerase: RN69_35925, RN69_42080.
- (2S,3S)-3-Hydroxy-2-methylbutanoyl-CoA <=> 2-Methylbut-2-enoyl-CoA. (2S,3S)-3-Hydroxy-2-methylbutanoyl-CoA <=> 2-Methylbut-2-enoyl-CoA + H2O (R04204, EC 4.2.1.17). Catalysed by enoyl-CoA hydratase: RN69_32640; 3-hydroxyacyl-CoA dehydrogenase / enoyl-CoA hydratase / 3-hydroxybutyryl-CoA epimerase: RN69_35925, RN69_42080.
- 2-Octaprenyl-6-methoxy-1,4-benzoquinone <=> 2-Octaprenyl-3-methyl-6-methoxy-1,4-benzoquinone. 2-Octaprenyl-6-methoxy-1,4-benzoquinone + S-Adenosyl-L-methionine <=> 2-Octaprenyl-3-methyl-6-methoxy-1,4-benzoquinone + S-Adenosyl-L-homocysteine (R04990). Catalysed by demethylmenaquinone methyltransferase / 2-methoxy-6-polyprenyl-1,4-benzoquinol methylase: RN69_03740.
- Ethanol <=> Acetaldehyde. Ethanol + 2 Ferricytochrome c <=> 2 Ferrocytochrome c + Acetaldehyde + 2 H+ (R05198, EC 1.1.2.8). Catalysed by alcohol dehydrogenase (cytochrome c): RN69_16885, RN69_16955.
- 2-Octaprenyl-3-methyl-5-hydroxy-6-methoxy-1,4-benzoquinone <=> Ubiquinone-8. 2-Octaprenyl-3-methyl-5-hydroxy-6-methoxy-1,4-benzoquinone + S-Adenosyl-L-methionine <=> Ubiquinone-8 + S-Adenosyl-L-homocysteine (R05614, EC 2.1.1.64). Catalysed by 2-polyprenyl-6-hydroxyphenyl methylase / 3-demethylubiquinone-9 3-methyltransferase: RN69_01075.
- Diplopterol <=> Squalene. Squalene + H2O <=> Diplopterol (R07323, EC 4.2.1.129). Catalysed by squalene-hopene/tetraprenyl-beta-curcumene cyclase: RN69_32800.
- UDP-glucose <=> D-Glucose 1-phosphate. UTP + D-Glucose 1-phosphate <=> Diphosphate + UDP-glucose (R00289, EC 2.7.7.9). Catalysed by UTP--glucose-1-phosphate uridylyltransferase: RN69_40315.
- D-Fructose <=> D-Fructose 6-phosphate. ATP + D-Fructose <=> ADP + D-Fructose 6-phosphate (R00760, EC 2.7.1.4). Catalysed by fructokinase: RN69_31625.
- Sucrose <=> D-Fructose. Sucrose + H2O <=> D-Fructose + D-Glucose (R00801, EC 3.2.1.20). Catalysed by alpha-glucosidase: RN69_04465.
- UDP-glucose <=> alpha,alpha'-Trehalose 6-phosphate. UDP-glucose + alpha-D-Glucose 6-phosphate <=> UDP + alpha,alpha'-Trehalose 6-phosphate (R02737, EC 2.4.1.15). Catalysed by trehalose 6-phosphate synthase: RN69_01390.
- alpha,alpha'-Trehalose 6-phosphate <=> alpha,alpha-Trehalose. alpha,alpha'-Trehalose 6-phosphate + H2O <=> alpha,alpha-Trehalose + Orthophosphate (R02778, EC 3.1.3.12). Catalysed by trehalose 6-phosphate phosphatase: RN69_01395.
- Prephytoene diphosphate <=> all-trans-Phytoene + Diphosphate (R07270, EC 2.5.1.32). Catalysed by 15-cis-phytoene synthase: RN69_24310.
- Enzyme N6-(dihydrolipoyl)lysine + NAD+ <=> Enzyme N6-(lipoyl)lysine + NADH + H+ (R07618, EC 1.8.1.4). Catalysed by dihydrolipoyl dehydrogenase: RN69_02025, RN69_24060.

[Other genes on the map]
- RN69_35315: pyruvate phosphate dikinase [K01006; EC 2.7.9.1]
- RN69_22755: phosphate acyltransferase [K03621; EC 2.3.1.274]

[Modules complete in this genome]
- Valine/isoleucine biosynthesis, pyruvate => valine / 2-oxobutanoate => isoleucine (M00019)
- Cysteine biosynthesis, serine => cysteine (M00021)
- Shikimate pathway, phosphoenolpyruvate + erythrose-4P => chorismate (M00022)
- Tryptophan biosynthesis, chorismate => tryptophan (M00023)
- Histidine biosynthesis, PRPP => histidine (M00026)
- Glyoxylate cycle (M00012)
- Pantothenate biosynthesis, valine/L-aspartate => pantothenate (M00119)
- Threonine biosynthesis, aspartate => homoserine => threonine (M00018)
- Trehalose biosynthesis, D-glucose-1P => trehalose (M00565)
- Leucine biosynthesis, 2-oxoisovalerate => 2-oxoisocaproate (M00432)
